AGORA2 Enterobacter aerogenes FGI35: Glycolysis/gluconeogenesis
Organism: Enterobacter aerogenes FGI35
38 reactions and 87 genes.

1. 6-phospho-beta-glucosidase, EC 3.2.1.86
   H2O + Salicin 6-phosphate -> 2-(Hydroxymethyl)phenol + D-Glucose 6-phosphate  (cytosol)
   Genes: ENTAE_RS0107480 or ENTAE_RS0105190 or WP_020078295.1 or WP_015370401.1 or I6L72_RS18695 or I6L72_RS11200 or ENTAE_RS0122970 or WP_020078560.1 or WP_020077979.1 or WP_026612421.1 or ENTAE_RS0117845 or ENTAE_RS0108685 or ENTAE_RS0114485 or WP_020079301.1

2. alpha-D-Glucose 6-phosphate ketol-isomerase, EC 5.3.1.9
   D-Glucose 6-phosphate <-> beta-D-glucose 6-phosphate  (cytosol)
   Genes: ENTAE_RS0124055 or WP_020079879.1

3. beta-D-Glucose 6-phosphate ketol-isomerase, EC 5.3.1.9
   beta-D-glucose 6-phosphate <-> D-Fructose 6-phosphate  (cytosol)
   Genes: ENTAE_RS0124055 or WP_020079879.1

4. Phosphofructokinase, EC 2.7.1.11
   ATP + D-Fructose 6-phosphate -> ADP + D-Fructose 1,6-bisphosphate + H+  (cytosol)
   Genes: 685445.4.3050_23.peg or 685445.4.55_22.peg

5. Fructose-Bisphosphate Aldolase, EC 4.1.2.13
   D-Fructose 1,6-bisphosphate <-> Dihydroxyacetone phosphate + Glyceraldehyde 3-phosphate  (cytosol)
   Genes: 685445.4.1003_5.peg or 685445.4.1747_4.peg

6. Triose-Phosphate Isomerase, EC 5.3.1.1
   Dihydroxyacetone phosphate <-> Glyceraldehyde 3-phosphate  (cytosol)
   Genes: 685445.4.310_45.peg

7. Glyceraldehyde-3-Phosphate Dehydrogenase, EC 1.2.1.12, 1.2.1.59
   Glyceraldehyde 3-phosphate + NAD+ + phosphate <-> 3-Phospho-D-glyceroyl phosphate + H+ + NADH  (cytosol)

8. Acylphosphatase, EC 3.6.1.7
   3-Phospho-D-glyceroyl phosphate + H2O -> 3-Phospho-D-glycerate + H+ + phosphate  (cytosol)
   Genes: ENTAE_RS0117070

9. Phosphoglycerate Kinase, EC 2.7.2.3
   3-Phospho-D-glycerate + ATP <-> 3-Phospho-D-glyceroyl phosphate + ADP  (cytosol)
   Genes: 685445.4.1002_30.peg

10. Diphosphoglyceromutase, EC 5.4.2.4
   3-Phospho-D-glyceroyl phosphate <-> 2,3-bisphosphonato-D-glycerate(5-) + H+  (cytosol)
   Genes: ENTAE_RS0109095

11. D-Glyceraldehyde-3-phosphate:NADP+ oxidoreductase(phosphorylating), EC 1.2.1.13, 1.2.1.59
   Glyceraldehyde 3-phosphate + NADP+ + phosphate <-> 3-Phospho-D-glyceroyl phosphate + H+ + NADPH  (cytosol)
   Genes: 685445.4.4400_12.peg

12. Phosphoglycerate Mutase, EC 5.4.2.1, 5.4.2.11, 5.4.2.12
   D-Glycerate 2-phosphate <-> 3-Phospho-D-glycerate  (cytosol)
   Genes: 685445.4.2628_33.peg or 685445.4.352_34.peg or 685445.4.3590_33.peg or 685445.4.4322_33.peg

13. Fructose-Bisphosphatase, EC 3.1.3.11
   D-Fructose 1,6-bisphosphate + H2O -> D-Fructose 6-phosphate + phosphate  (cytosol)
   Genes: 685445.4.314_10.peg or 685445.4.4541_8.peg

14. Glucose-6-Phosphate Isomerase, EC 5.3.1.9
   D-Glucose 6-phosphate <-> D-Fructose 6-phosphate  (cytosol)
   Genes: 685445.4.4735_27.peg

15. Phosphoglucomutase, EC 5.4.2.2, 5.4.2.5, 5.4.2.8
   D-Glucose 1-phosphate <-> D-Glucose 6-phosphate  (cytosol)
   Genes: ENTAE_RS0118480

16. Salicin 6 phosphate glucohydrolase, EC 3.2.1.86
   H2O + Salicin 6-phosphate -> 2-(Hydroxymethyl)phenol + beta-D-glucose 6-phosphate  (cytosol)
   Genes: ENTAE_RS0106390 or (WP_020078295.1 or ENTAE_RS0105190 or ENTAE_RS0107480 or ENTAE_RS0122970 or WP_020078560.1 or I6L72_RS18695 or WP_015370401.1 or I6L72_RS11200 or ENTAE_RS0117845 or ENTAE_RS0108685 or WP_026612421.1 or WP_020077979.1 or ENTAE_RS0114485 or WP_020079301.1) or (WP_020078295.1 or ENTAE_RS0105190 or ENTAE_RS0107480 or ENTAE_RS0122970 or WP_020078560.1 or WP_015370401.1 or I6L72_RS18695 or I6L72_RS11200 or ENTAE_RS0117845 or ENTAE_RS0108685 or WP_026612421.1 or WP_020077979.1 or ENTAE_RS0114485 or WP_020079301.1)

17. Arbutin 6-phosphate glucohydrolase, EC 3.2.1.86
   Arbutin 6-phosphate + H2O -> D-Glucose 6-phosphate + Hydroquinone  (cytosol)
   Genes: I6L72_RS11200 or WP_015370401.1 or I6L72_RS18695 or WP_020078560.1 or ENTAE_RS0122970 or ENTAE_RS0107480 or WP_020078295.1 or ENTAE_RS0105190 or ENTAE_RS0114485 or WP_020079301.1 or WP_026612421.1 or WP_020077979.1 or ENTAE_RS0108685 or ENTAE_RS0117845

18. Arbutin 6-phosphate glucohydrolase, EC 3.2.1.86
   Arbutin 6-phosphate + H2O -> beta-D-glucose 6-phosphate + Hydroquinone  (cytosol)
   Genes: ENTAE_RS0106390 or (ENTAE_RS0114485 or WP_020079301.1 or WP_026612421.1 or WP_020077979.1 or ENTAE_RS0117845 or ENTAE_RS0108685 or I6L72_RS18695 or WP_015370401.1 or I6L72_RS11200 or ENTAE_RS0122970 or WP_020078560.1 or ENTAE_RS0107480 or ENTAE_RS0105190 or WP_020078295.1) or (WP_015370401.1 or I6L72_RS18695 or I6L72_RS11200 or ENTAE_RS0122970 or WP_020078560.1 or ENTAE_RS0107480 or ENTAE_RS0105190 or WP_020078295.1 or WP_020079301.1 or ENTAE_RS0114485 or WP_020077979.1 or WP_026612421.1 or ENTAE_RS0117845 or ENTAE_RS0108685)

19. alcohol dehydrogenase (ethanol), EC 1.1.1.1, 1.1.1.71
   Ethanol + NAD+ <-> Acetaldehyde + H+ + NADH  (cytosol)
   Genes: (WP_020078896.1 or ENTAE_RS0101900 or I6L72_RS02250 or ENTAE_RS0113865 or ENTAE_RS0102215 or WP_020077738.1 or ENTAE_RS0112325 or WP_020078637.1 or ENTAE_RS0122780 or ENTAE_RS0101435 or WP_020078918.1 or ENTAE_RS0115660 or WP_020079771.1) or (ENTAE_RS0122780 or WP_020078637.1 or ENTAE_RS0101435 or WP_020078918.1 or WP_020079771.1 or ENTAE_RS0115660 or ENTAE_RS0101900 or I6L72_RS02250 or WP_020078896.1 or ENTAE_RS0102215 or ENTAE_RS0113865 or ENTAE_RS0112325 or WP_020077738.1)

20. Aldehyde Dehydrogenase (Acetaldehyde, NAD), EC 1.2.1.3, 1.2.1.5
   Acetaldehyde + H2O + NAD+ -> Acetate + 2 H+ + NADH  (cytosol)
   Genes: ENTAE_RS0106700 or ENTAE_RS0104665 or WP_020077926.1 or ENTAE_RS0119160 or ENTAE_RS0104645 or gapA or WP_020079403.1 or WP_020078133.1 or ENTAE_RS0105050 or ENTAE_RS0115035 or WP_020079038.1 or WP_020078636.1

21. Acetyl Coenzyme A Synthetase, EC 6.2.1.1
   Acetate + ATP + CoA -> Acetyl-CoA + AMP + Diphosphate  (cytosol)
   Genes: ENTAE_RS0123770 or WP_020079860.1

22. pyruvate dehydrogenase (dihydrolipoamide) reversible, EC 2.3.1.12
   S-Acetyldihydrolipoamide + CoA <-> Acetyl-CoA + dihydrolipoamide  (cytosol)
   Genes: ENTAE_RS0121200

23. pyruvate dehydrogenase (dihydrolipoamide dehydrogenase), EC 1.8.1.4
   dihydrolipoamide + NAD+ -> H+ + lipoamide + NADH  (cytosol)
   Genes: WP_020077978.1

24. Thiamin diphosphate carboxylase
   Acetaldehyde + Thiamine diphosphate <-> Hydroxy ethyl Thiamin diphosphate  (cytosol)
   Genes: ENTAE_RS0107810 or ENTAE_RS0107810

25. 6-phospho-beta-glucosidase, EC 3.2.1.86
   6-Phospho-beta-D-glucosyl-(1,4)-D-glucose + H2O -> D-Glucose 6-phosphate + D-glucose  (cytosol)
   Genes: (WP_020078295.1 or ENTAE_RS0105190 or ENTAE_RS0107480 or WP_020078560.1 or ENTAE_RS0122970 or I6L72_RS11200 or I6L72_RS18695 or WP_015370401.1 or ENTAE_RS0108685 or ENTAE_RS0117845 or WP_026612421.1 or WP_020077979.1 or WP_020079301.1 or ENTAE_RS0114485) or (WP_020079301.1 or ENTAE_RS0114485 or WP_026612421.1 or WP_020077979.1 or ENTAE_RS0117845 or ENTAE_RS0108685 or I6L72_RS18695 or WP_015370401.1 or I6L72_RS11200 or ENTAE_RS0122970 or WP_020078560.1 or ENTAE_RS0107480 or WP_020078295.1 or ENTAE_RS0105190)

26. aldose 1-epimerase (glucose), reversible, EC 5.1.3.3
   beta D-glucose <-> D-glucose  (cytosol)
   Genes: ENTAE_RS0118215 or ENTAE_RS0118200

27. Hexokinase (D-Glucose:ATP), EC 2.7.1.1, 2.7.1.2
   ATP + D-glucose -> ADP + D-Glucose 6-phosphate + H+  (cytosol)
   Genes: ENTAE_RS0107820 or WP_020078214.1

28. Enolase, EC 4.2.1.11
   D-Glycerate 2-phosphate <-> H2O + Phosphoenolpyruvate  (cytosol)
   Genes: 685445.4.1185_3.peg or 685445.4.2629_3.peg

29. Pyruvate Kinase, EC 2.7.1.40
   ADP + H+ + Phosphoenolpyruvate -> ATP + Pyruvate  (cytosol)
   Genes: 685445.4.1950_36.peg or 685445.4.3010_36.peg

30. L-Lactate Dehydrogenase, EC 1.1.1.27
   L-lactate + NAD+ <-> H+ + NADH + Pyruvate  (cytosol)
   Genes: ENTAE_RS0101835 or ENTAE_RS0101835

31. phosphoenolpyruvate synthase, EC 2.7.9.2
   ATP + H2O + Pyruvate -> AMP + 2 H+ + Phosphoenolpyruvate + phosphate  (cytosol)
   Genes: ENTAE_RS0115395 or ppsA

32. fructose-1-phosphate kinase, EC 2.7.1.56
   ATP + D-Fructose 1-phosphate -> ADP + D-Fructose 1,6-bisphosphate + H+  (cytosol)
   Genes: (unknown gene and (ENTAE_RS0108525 or WP_020077857.1 or WP_020078282.1)) or (ENTAE_RS0118210 or galK)

33. Glucose-1-phosphatase, irreversible
   D-Glucose 1-phosphate + H2O -> D-glucose + phosphate  (cytosol)
   Genes: yihX or ENTAE_RS0116490

34. glucose-1-phosphate adenylyltransferase, EC 2.7.7.27
   ATP + D-Glucose 1-phosphate + H+ -> ADP alpha-D-glucoside(2-) + Diphosphate  (cytosol)
   Genes: unknown gene and (glgC or ENTAE_RS0102665)

35. ATPD-glucose 6-phosphotransferase, EC 2.7.1.1
   ATP + beta D-glucose -> ADP + beta-D-glucose 6-phosphate + H+  (cytosol)
   Genes: ENTAE_RS0107820 or WP_020078214.1

36. 3-Phospho-D-erythronate hydro-lyase
   3-Phospho-D-erythronate <-> H2O + Phosphoenol-4-deoxy-3-tetrulosonate  (cytosol)
   Genes: WP_020078248.1 or ENTAE_RS0108220

37. Phosphofructokinase, EC 2.7.1.11
   ATP + D-Tagatose 6-phosphate -> ADP + H+ + D-Tagatose 1,6-biphosphate  (cytosol)
   Genes: (unknown gene and (WP_020077857.1 or WP_020078282.1 or ENTAE_RS0108525)) or ENTAE_RS0100265 or (galK or ENTAE_RS0118210)

38. D-Glyceraldehyde:NAD+ Oxidoreductase Ec:1.2.1.3
   D-Glyceraldehyde + H2O + NAD+ <-> D-glycerate + 2 H+ + NADH  (cytosol)
   Genes: ENTAE_RS0104665 or WP_020077926.1 or ENTAE_RS0106700 or ENTAE_RS0115035 or WP_020079038.1 or ENTAE_RS0105050 or WP_020078636.1 or gapA or ENTAE_RS0119160 or ENTAE_RS0104645 or WP_020078133.1 or WP_020079403.1